Aromatic Compound degradation in an organism or community that the file does not name
Subsystem of SRR9275493.asm1 (Gibbons-Lab/2021_microbiome_course_data), a genome-scale metabolic model of an organism or community that the file does not name. It holds 5 reactions and 2 genes.
The model file names no subsystems; reactions are grouped by the subsystem or pathway that their identifiers have in BiGG, VMH, KEGG or MetaCyc, so a group may be only a fragment of its pathway.

1. Benzyl alcohol dehydrogenase (BZALDH), EC 1.1.1.1, 1.1.1.21, 1.1.1.90
   Benzyl alcohol + NAD+ <=> Benzaldehyde + H+ + NADH  (cytosol)
   Genes: k141_143_2

2. Benzaldehyde dehydrogenase (BZDH), EC 1.2.1.28, 1.2.1.29
   Benzaldehyde + H2O + NAD+ <=> Benzoate + 2 H+ + NADH  (cytosol)

3. Succinyl:benzoate CoA transferase (SUCBZT1)
   Benzoate + 4 H+ + Succinyl-CoA <=> Benzoyl-CoA + Succinate  (cytosol)

4. Benzoylsuccinyl-CoA thiolase (BSCT)
   CoA + 4 H+ + O-Succinylbenzoyl-CoA <=> Benzoyl-CoA + Succinyl-CoA  (cytosol)

5. 2-[hydroxy(phenyl)methyl]-succinyl-CoA dehydrogenase (HMPSCD)
   (Hydroxymethylphenyl)succinyl-CoA + NAD+ <=> H+ + NADH + O-Succinylbenzoyl-CoA  (cytosol)
   Genes: k141_173_27